Purine catabolism in Homo sapiens
Subsystem of reconC (resendislab/Modeling_Heterogeneity_Cancer_Metabolism_MICOM), a genome-scale metabolic model of Homo sapiens. It holds 3 reactions and 3 genes.

- H2O + ADP(3-) -> H+ + phosphate + AMP(2-) in the cytoplasm. ATP pyrophosphohydrolase Purine metabolism EC:3.6.1.5, encoded by ENTPD8 [HGNC:24860] or ENTPD1 [HGNC:3363] or ENTPD3 [HGNC:3365]. PMID 11278936.
- H2O + ITP(3-) <-> H+ + phosphate + IDP(3-) in the extracellular space. ITP diphosphohydrolase Purine metabolism EC:3.6.1.5, encoded by ENTPD8 [HGNC:24860] or ENTPD1 [HGNC:3363] or ENTPD3 [HGNC:3365]. PMID 15652174, 16752921, 17095758.
- adenosine [cytoplasm] + inosine [extracellular space] <-> inosine [cytoplasm] + adenosine [extracellular space]. Facilitated diffusion, no gene assigned. PMID 1550832, 8438778.

Genes: ENTPD8, ENTPD1, ENTPD3